One subsystem of AGORA2 Salmonella enterica subsp enterica serovar Enteritidis str 648900 1 16, a genome-scale metabolic model of Salmonella enterica subsp enterica serovar Enteritidis str 648900 1 16, version 2.01: 16 reactions and 21 genes.

1. ATP:2-deoxy-5-hydroxymethylcytidine-5-diphosphate phosphotransferase
   2-Deoxy-5-hydroxymethylcytidine-5-diphosphate + ATP ⇌ 2-Deoxy-5-hydroxymethylcytidine-5-triphosphate + ADP  (cytosol)
   Genes: WP_000963846.1

2. Cytosine Deaminase, EC 3.5.4.1
   cytosine + H2O + H+ → Ammonium + uracil  (cytosol)
   Genes: SEEE0116_RS46710 or WP_001180689.1
   Rhea 20608; KEGG R00974; MetaNetX MNXR96927

3. Pyrimidine-Nucleoside Phosphorylase (Uracil), EC 2.4.2.2, 2.4.2.3
   phosphate + Uridine ⇌ alpha-D-Ribose 1-phosphate + uracil  (cytosol)
   Genes: WP_000045169.1 or SEEE0116_RS34260
   Rhea 24391; KEGG R01876; MetaNetX MNXR103377

4. dCTP aminohydrolase (dUMP-forming)
   dCTP + 2 H2O → dUMP + Ammonium + Diphosphate  (cytosol)
   Genes: WP_000553526.1 or SEEE0116_RS37840
   MetaNetX MNXR93919

5. 5-Nucleotidase (dUMP), EC 3.1.3.5, 3.1.3.89
   dUMP + H2O → Deoxyuridine + phosphate  (cytosol)
   Genes: (SEEE0116_RS47765 or SEEE0116_RS31570 or SEEE0116_RS40825 or SEEE0116_RS37465) or SEEE0116_RS32055
   Rhea 29358; KEGG R02102; MetaNetX MNXR102028

6. Dihydropyrimidinase (5, 6-Dihydrouracil), EC 3.5.2.2
   5,6-dihydrouracil + H2O → N-carbamoyl-beta-alaninate + H+  (cytosol)
   Genes: SEEE0116_RS44660
   Rhea 16124; KEGG R02269; MetaNetX MNXR97432

7. Dihydropyrimidinase (Dihydrothymine), EC 3.5.2.2
   5,6-dihydrothymine + H2O → 3-Ureidoisobutyrate + H+  (cytosol)
   Genes: SEEE0116_RS44660
   MetaNetX MNXR97433

8. DUTP Diphosphatase, EC 3.6.1.-, 3.6.1.23, 3.6.1.9
   dUTP + H2O → dUMP + H+ + Diphosphate  (cytosol)
   Genes: (WP_000976078.1 or SEEE0116_RS38430) or (WP_001520197.1 or WP_001281933.1 or SEEE0116_RS46090)
   Rhea 10251; KEGG R02100; MetaNetX MNXR97822

9. 5-Methylcytosine aminohydrolase, EC 3.5.4.1
   5-Methylcytosine + H2O + H+ → Ammonium + Thymine  (cytosol)
   Genes: WP_001180689.1 or SEEE0116_RS46710
   MetaNetX MNXR83288

10. Thymidine Phosphorylase, EC 2.4.2.2, 2.4.2.4
   phosphate + Thymidine ⇌ 2-Deoxy-D-ribose 1-phosphate + Thymine  (cytosol)
   Genes: WP_000477838.1 or SEEE0116_RS37170
   KEGG R01570; MetaNetX MNXR104887

11. 5-Nucleotidase (UMP), EC 3.1.3.5
   H2O + UMP → phosphate + Uridine  (cytosol)
   Genes: SEEE0116_RS31570 or SEEE0116_RS40825 or SEEE0116_RS37465 or SEEE0116_RS47765
   Rhea 29362; KEGG R00963; MetaNetX MNXR102032

12. 5-Nucleotidase (dCMP), EC 3.1.3.5, 3.1.3.89
   dCMP + H2O → Deoxycytidine + phosphate  (cytosol)
   Genes: SEEE0116_RS40825 or SEEE0116_RS37465 or SEEE0116_RS31570 or SEEE0116_RS47765
   Rhea 29366; KEGG R01664; MetaNetX MNXR102033

13. Deoxycytidine Deaminase, EC 3.5.4.5
   Deoxycytidine + H2O + H+ → Deoxyuridine + Ammonium  (cytosol)
   Genes: (WP_000553526.1 or SEEE0116_RS37840) or SEEE0116_RS35295
   Rhea 13436; KEGG R02485; MetaNetX MNXR97207

14. 5-Nucleotidase (CMP), EC 3.1.3.5, 3.1.3.91
   CMP + H2O → Cytidine + phosphate  (cytosol)
   Genes: SEEE0116_RS47765 or SEEE0116_RS31570 or SEEE0116_RS40825 or SEEE0116_RS37465
   Rhea 29370; KEGG R00511; MetaNetX MNXR102034

15. Cytidine Deaminase, EC 3.5.4.5
   Cytidine + H2O + H+ → Ammonium + Uridine  (cytosol)
   Genes: (WP_000553526.1 or SEEE0116_RS37840) or SEEE0116_RS35295
   Rhea 16072; KEGG R01878; MetaNetX MNXR97039

16. 5-Nucleotidase (dTMP), EC 3.1.3.35, 3.1.3.5, 3.1.3.89
   dTMP + H2O → phosphate + Thymidine  (cytosol)
   Genes: SEEE0116_RS37465 or SEEE0116_RS40825 or SEEE0116_RS31570 or SEEE0116_RS47765
   Rhea 11083; KEGG R01569; MetaNetX MNXR102035

Genes: WP_000963846.1, SEEE0116_RS46710, WP_001180689.1, WP_000553526.1, SEEE0116_RS37840, SEEE0116_RS35295, SEEE0116_RS44660, WP_000976078.1, SEEE0116_RS38430, WP_001520197.1, WP_001281933.1, SEEE0116_RS46090, SEEE0116_RS47765, SEEE0116_RS31570, SEEE0116_RS40825, SEEE0116_RS37465, SEEE0116_RS32055, WP_000045169.1, SEEE0116_RS34260, WP_000477838.1, SEEE0116_RS37170

Subsystem: Pyrimidine catabolism